One subsystem of EMBL GEMs Comamonas aquatica CJG, a genome-scale metabolic model of Comamonas aquatica CJG: 3 reactions and 4 genes.
The model file names no subsystems; reactions are grouped by the subsystem or pathway that their identifiers have in BiGG, VMH, KEGG or MetaCyc, so a group may be only a fragment of its pathway.

1. Acyl-CoA dehydrogenase (butanoyl-CoA), EC 1.3.99.2
   Crotonoyl-CoA + H+ + Nicotinamide adenine dinucleotide - reduced -> Butanoyl-CoA + Nicotinamide adenine dinucleotide  (cytosol)
   Genes: WP_045265731.1 or WP_045266697.1

2. Acyl-CoA dehydrogenase (hexanoyl-CoA), EC 1.3.1.44
   H+ + Trans-Hex-2-enoyl-CoA + Nicotinamide adenine dinucleotide - reduced -> Hexanoyl-CoA (n-C6:0CoA) + Nicotinamide adenine dinucleotide  (cytosol)
   Genes: WP_045265731.1 or WP_045266697.1

3. Fatty acid  CoA ligase  tetradecanoate
   ATP + Coenzyme A + Tetradecanoate (n-C14:0) -> AMP + Diphosphate + Tetradecanoyl-CoA (n-C14:0CoA)  (cytosol)
   Genes: WP_045266973.1 or WP_045267143.1

Subsystem: Fatty Acid Degradation